Generated by homology with MetaCyc database (JunGeng/Microbiota-D3): pyruvate fermentation to ethanol III
Organism: Clostridiales bacterium
3 reactions and 4 genes.

1. alcohol dehydrogenase;ethanol dehydrogenase;NAD-dependent alcohol dehydrogenase;ethanol:NAD+ oxidoreductase, EC 1.1.1.1
   ethanol + NAD+ <=> acetaldehyde + NADH + H+  (system)
   Genes: WP_008717092.1 or WP_008717113.1

2. acetaldehyde dehydrogenase (acylating);acetaldehyde dehydrogenase (acetylating);acylating aldehyde dehydrogenase, EC 1.2.1.10
   acetaldehyde + CoA + NAD+ <=> acetyl-CoA + NADH + H+  (system)
   Genes: WP_008717092.1 or WP_008717113.1

3. pyruvate synthase;pyruvate:ferredoxin oxidoreductase;pyruvate ferredoxin oxidoreductase;pyruvate-ferredoxin oxidoreductase, EC 1.2.7.1
   CoA + 2 Oxidized-ferredoxins + pyruvate <=> acetyl-CoA + CO2 + H+ + 2 Reduced-ferredoxins  (system)
   Genes: WP_008716618.1 or WP_008718218.1

Genes: WP_008717092.1, WP_008717113.1, WP_008716618.1, WP_008718218.1